Pathway: Propanoate metabolism - Rhodococcus sp. RCBS9
KEGG pathway rhrc00640
Organism: Rhodococcus sp. RCBS9 (Prokaryotes > Bacteria > Actinomycetota > Rhodococcus)
The steps and any description are KEGG's general ones. This genome's genes are matched to them by orthology.
Only part of this genome's gene assignments is listed here.
Class: Metabolism > Carbohydrate metabolism

## Reactions
- Propanoyl-CoA <=> Propenoyl-CoA. Propanoyl-CoA + Oxygen <=> Propenoyl-CoA + Hydrogen peroxide (R12356, EC 1.3.3.6). Catalysed by acyl-CoA oxidase: P0M12_20670.
- Propenoyl-CoA <=> 3-Hydroxypropionyl-CoA. 3-Hydroxypropionyl-CoA <=> Propenoyl-CoA + H2O (R03045, EC 4.2.1.17). Catalysed by 3-hydroxyacyl-CoA dehydrogenase / enoyl-CoA hydratase / 3-hydroxybutyryl-CoA epimerase: P0M12_14180.
- (R)-Methylmalonyl-CoA <=> Succinyl-CoA (R00833, EC 5.4.99.2). Catalysed by methylmalonyl-CoA mutase: mutA (P0M12_27150), scpA (P0M12_27155).
- (2S,3R)-3-Hydroxybutane-1,2,3-tricarboxylate <=> Succinate. (2S,3R)-3-Hydroxybutane-1,2,3-tricarboxylate <=> Pyruvate + Succinate (R00409, EC 4.1.3.30). Catalysed by isocitrate/methylisocitrate lyase: aceA (P0M12_20210); methylisocitrate lyase: prpB (P0M12_07060).
- Propanoyl phosphate <=> Propanoyl-CoA. Propanoyl-CoA + Orthophosphate <=> Propanoyl phosphate + CoA (R00921, EC 2.3.1.8). Catalysed by phosphate acetyltransferase: pta (P0M12_19715).
- Thiamin diphosphate + 2-Oxobutanoate => 2-(alpha-Hydroxypropyl)thiamine diphosphate. 2-Oxobutanoate + Thiamin diphosphate <=> 2-(alpha-Hydroxypropyl)thiamine diphosphate + CO2 (R10996, EC 1.2.4.4). Catalysed by 2-oxoisovalerate dehydrogenase E1 component subunit alpha: pdhA (P0M12_01975), pdhA (P0M12_11965); 2-oxoisovalerate dehydrogenase E1 component: P0M12_14480.
- 2-(alpha-Hydroxypropyl)thiamine diphosphate + Enzyme N6-(lipoyl)lysine <=> Enzyme N6-(S-propyldihydrolipoyl)lysine + Thiamin diphosphate (R10997, EC 1.2.4.4). Catalysed by 2-oxoisovalerate dehydrogenase E1 component subunit alpha: pdhA; 2-oxoisovalerate dehydrogenase E1 component: P0M12_14480.
- Enzyme N6-(dihydrolipoyl)lysine => Enzyme N6-(lipoyl)lysine. Enzyme N6-(dihydrolipoyl)lysine + NAD+ <=> Enzyme N6-(lipoyl)lysine + NADH + H+ (R07618, EC 1.8.1.4). Catalysed by dihydrolipoyl dehydrogenase: lpdA (P0M12_05035), lpdA (P0M12_11950), lpdA (P0M12_20030).
- beta-Alanine <=> 3-Oxopropanoate. beta-Alanine + 2-Oxoglutarate <=> 3-Oxopropanoate + L-Glutamate (R00908, EC 2.6.1.19). Catalysed by 4-aminobutyrate aminotransferase / (S)-3-amino-2-methylpropionate transaminase / 5-aminovalerate transaminase: gabT (P0M12_08550), gabT (P0M12_09790), gabT (P0M12_15200).
- Succinate <=> Succinyl-CoA. ATP + Succinate + CoA <=> ADP + Orthophosphate + Succinyl-CoA (R00405, EC 6.2.1.5). Catalysed by succinyl-CoA synthetase alpha subunit: sucD (P0M12_04220); succinyl-CoA synthetase beta subunit: sucC (P0M12_04225).

## Modules complete in this genome
- Methylcitrate cycle (M00982)
